A KEGG organism pathway
Organism: Azospirillum sp. B510 (Prokaryotes > Bacteria > Alphaproteobacteria > Azospirillum)
Genes are placed on KEGG's reference pathway by orthology. The organism may not use every step.

Reaction sequence 1 (genes listed for only part of it):
(1) Toluene => Benzyl alcohol. Reaction R02550. No gene is listed for this step.
(2) Benzyl alcohol => Benzaldehyde. Benzyl alcohol + NAD+ <=> Benzaldehyde + NADH + H+ (R01763, EC 1.1.1.90). Catalysed by aryl-alcohol dehydrogenase: AZL_c01090.
(3) Benzaldehyde => Benzoate. Benzaldehyde + NAD+ + H2O <=> Benzoate + NADH + H+ (R01419, EC 1.2.1.28). Catalysed by benzaldehyde dehydrogenase (NAD): AZL_c01080, AZL_b03690.

Further reactions:
E-Phenylitaconyl-CoA => (2S)-[(R)-Hydroxy(phenyl)methyl]succinyl-CoA. E-Phenylitaconyl-CoA + H2O <=> (2S)-[(R)-Hydroxy(phenyl)methyl]succinyl-CoA (R05599, EC 4.2.1.180). Catalysed by (E)-benzylidenesuccinyl-CoA hydratase: AZL_a11240.
3-Hydroxybenzaldehyde => 3-Hydroxybenzoate. 3-Hydroxybenzaldehyde + NAD+ + H2O <=> 3-Hydroxybenzoate + NADH + H+ (R07667, EC 1.2.1.28). Catalysed by benzaldehyde dehydrogenase (NAD): AZL_c01080, AZL_b03690.
4-Hydroxybenzaldehyde => 4-Hydroxybenzoate. 4-Hydroxybenzaldehyde + NAD+ + H2O <=> 4-Hydroxybenzoate + NADH + H+ (R01293, EC 1.2.1.28). Catalysed by benzaldehyde dehydrogenase (NAD): AZL_c01080, AZL_b03690.
4-Methylcatechol => 3-Methyl-cis,cis-hexadienedioate. 4-Methylcatechol + Oxygen <=> 3-Methyl-cis,cis-hexadienedioate (R05299, EC 1.13.11.1). Catalysed by catechol 1,2-dioxygenase: catA (AZL_a06810).
3-Methyl-cis,cis-hexadienedioate => 4-Methylmuconolactone. 4-Methylmuconolactone <=> 3-Methyl-cis,cis-hexadienedioate (R05300, EC 5.5.1.1). Catalysed by muconate cycloisomerase: AZL_a06830.
3-Methyl-cis,cis-hexadienedioate <=> 3-Methylmuconolactone (R09229, EC 5.5.1.1). Catalysed by muconate cycloisomerase: AZL_a06830.
3-Chloro-2-methyldienelactone => 3-Chloro-2-methylmaleylacetate. 3-Chloro-2-methyldienelactone + H2O <=> 3-Chloro-2-methylmaleylacetate (R09220, EC 3.1.1.45). Catalysed by carboxymethylenebutenolidase: AZL_013720, AZL_c01440, AZL_021200.
2-Chloro-5-methyl-cis-dienelactone => 2-Chloro-5-methylmaleylacetate. 2-Chloro-5-methyl-cis-dienelactone + H2O <=> 2-Chloro-5-methylmaleylacetate (R09222, EC 3.1.1.45). Catalysed by carboxymethylenebutenolidase: AZL_013720, AZL_c01440, AZL_021200.
2-Chloro-5-methylmaleylacetate => 5-Methylmaleylacetate. 2-Chloro-5-methylmaleylacetate + NADH + H+ <=> 5-Methylmaleylacetate + NAD+ + Hydrochloric acid (R09223, EC 1.3.1.32). Catalysed by maleylacetate reductase: AZL_a08920.
5-Methylmaleylacetate => 2-Methyl-3-oxoadipate. 5-Methylmaleylacetate + NADH + H+ <=> 2-Methyl-3-oxoadipate + NAD+ (R09224, EC 1.3.1.32). Catalysed by maleylacetate reductase: AZL_a08920.

Compounds on the reference map, across all species:
Succinyl-CoA; 4-Hydroxybenzoate; Benzoate; 3,4-Dihydroxybenzoate; Benzaldehyde; Benzoyl-CoA; Benzyl alcohol; 3-Hydroxybenzoate; 4-Hydroxybenzaldehyde; Toluene; 3-Cresol; 4-Cresol; o-Cresol; 4-Sulfobenzoate; 2,3-Dihydroxytoluene; 3-Hydroxybenzaldehyde; 3-Hydroxybenzyl alcohol; 3-Methyl-cis,cis-hexadienedioate; 3-Methylmuconolactone; 4-Methylmuconolactone; Toluene-cis-dihydrodiol; Toluene-4-sulfonate; 4-Sulfobenzyl alcohol; 4-Sulfobenzaldehyde; 4-Methylcatechol; Benzylsuccinate; Benzylsuccinyl-CoA; E-Phenylitaconyl-CoA; (2S)-[(R)-Hydroxy(phenyl)methyl]succinyl-CoA; (S)-2-Benzoylsuccinyl-CoA; 2,4-Dimethylphenol; 2,4-Dichlorotoluene; 4,6-Dichloro-3-methyl-cis-1,2-dihydroxycyclohexa-3,5-diene; 4,6-Dichloro-3-methylcatechol; 3,5-Dichloro-2-methylmuconate; 2-Chloro-5-methyl-cis-dienelactone; 2-Chloro-5-methylmaleylacetate; 5-Methylmaleylacetate; 2-Methyl-3-oxoadipate; 3,5-Dichloro-2-methylmuconolactone; 3-Chloro-2-methyldienelactone; 3-Chloro-2-methylmaleylacetate; 4-Methyl-3-oxoadipate-enol-lactone; 4-Methyl-3-oxoadipate; 4-Hydroxy-3-methylbenzaldehyde; 4-Hydroxy-3-methylbenzoate; 4-Hydroxyisophthalate

The pathway described above: Toluene degradation - Azospirillum sp. B510
KEGG pathway azl00623
Class: Metabolism > Xenobiotics biodegradation and metabolism

Related pathways:
Benzoate degradation; Xylene degradation
